Folate biosynthesis in Bdellovibrio bacteriovorus HD100
Subsystem of Bdellovibrio bacteriovorus HD100 (ModelSEED/ProjectNotebooks), a genome-scale metabolic model of Bdellovibrio bacteriovorus HD100. It holds 7 reactions and 4 genes.
The model file names no subsystems; reactions are grouped by the subsystem or pathway that their identifiers have in BiGG, VMH, KEGG or MetaCyc, so a group may be only a fragment of its pathway.

1. GTP 7,8-8,9-dihydrolase, EC 3.5.4.16
   GTP + H2O => Formamidopyrimidine nucleoside triphosphate  (cytosol)
   Genes: peg_2301 or peg_2237

2. Formamidopyrimidine nucleoside triphosphate 7,8-8,9-dihydrolase, EC 3.5.4.16
   H2O + Formamidopyrimidine nucleoside triphosphate <=> Formate + 2,5-Diaminopyrimidine nucleoside triphosphate + H+  (cytosol)
   Genes: peg_2301 or peg_2237

3. GTP 7,8-8,9-dihydrolase, EC 3.5.4.16
   2,5-Diaminopyrimidine nucleoside triphosphate <=> 2,5-Diamino-6-(5'-triphosphoryl-3',4'-trihydroxy-2'-oxopentyl)- amino-4-oxopyrimidine  (cytosol)
   Genes: peg_2301 or peg_2237

4. 2-Amino-4-hydroxy-6-(erythro-1,2,3-trihydroxypropyl), EC 3.5.4.16
   2,5-Diamino-6-(5'-triphosphoryl-3',4'-trihydroxy-2'-oxopentyl)- amino-4-oxopyrimidine => H2O + 7,8-Dihydroneopterin 3'-triphosphate  (cytosol)
   Genes: peg_2301 or peg_2237

5. Tetrahydrofolate:L-glutamate gamma-ligase (ADP-forming), EC 6.3.2.17
   ATP + Tetrahydrofolate + L-Glutamate => Phosphate + THF-L-glutamate + ADP + H+  (cytosol)
   Genes: peg_1137

6. NADH:6,7-dihydropteridine oxidoreductase, EC 1.5.1.34, 1.6.99.7
   NADH + H+ + Dihydrobiopterin <=> NAD + Tetrahydrobiopterin  (cytosol)
   Genes: peg_1053

7. NADPH:6,7-dihydropteridine oxidoreductase, EC 1.5.1.34
   NADPH + H+ + Dihydrobiopterin <=> NADP + Tetrahydrobiopterin  (cytosol)
   Genes: peg_1053

Genes: peg_2301, peg_2237, peg_1137, peg_1053